Escherichia_coli_O157:H7_str._Sakai_Metacyc (JunGeng/Microbiota-D3): TCA cycle VII (acetate-producers)
Organism: Escherichia coli O157:H7 str. Sakai
6 reactions and 12 genes.

1. fumarase;fumarate hydratase;fumarase C;fumarase A;fumarase B, EC 4.2.1.2
   (S)-malate <-> fumarate + H2O  (system)
   Genes: fumA [NP_308784.1] or fumC [NP_310344.1] or fumA [NP_310345.1] or ydhZ [NP_310409.1] or yggD [NP_311832.1] or fumA [NP_313131.1]

2. 2-ketoglutarate dehydrogenase;dihydrolipoamide dehydrogenase;2-oxoglutarate dehydrogenase
   2-oxoglutarate + CoA + NAD+ -> CO2 + NADH + succinyl-CoA  (system)
   Genes: lpd [NP_308147.1] or sucA [NP_308778.1] or sucB [NP_308779.1]

3. malate:quinone oxidoreductase, EC 1.1.5.4
   ETR-Quinones + (S)-malate -> ETR-Quinols + oxaloacetate  (system)
   Genes: mqo [NP_311126.1]

4. citrate synthase, EC 2.3.3.16, 2.3.3.1
   acetyl-CoA + oxaloacetate + H2O -> citrate + CoA + H+  (system)
   Genes: prpC [NP_308413.1] or gltA [NP_308772.1]

5. citrate hydro-lyase;citrate dehydratase;citrate hydro-lyase (cis-aconitate-forming);aconitase;aconitate hydratase;Cytoplasmic aconitate hydratase
   citrate <-> cis-aconitate + H2O  (system)
   Genes: acnB [NP_308149.1] or acnA [NP_309876.1]

6. D-threo-isocitrate hydro-lyase (cis-aconitate-forming);aconitate hydratase;aconitase
   cis-aconitate + H2O <-> D-threo-isocitrate  (system)
   Genes: acnB [NP_308149.1] or acnA [NP_309876.1]